One subsystem of SRR9220391.asm1 (Gibbons-Lab/2021_microbiome_course_data), a genome-scale metabolic model of an organism or community that the file does not name: 3 reactions and 5 genes.
The model file names no subsystems; reactions are grouped by the subsystem or pathway that their identifiers have in BiGG, VMH, KEGG or MetaCyc, so a group may be only a fragment of its pathway.

reaction | equation | compartment | EC | gene rule | PMID
Cellulose synthase  UDP forming | H2O [cytosol] + 4 UDPglucose [cytosol] => Cellulose (n=4 repeating units) [periplasm] + 4 H+ [cytosol] + 4 UDP [cytosol] | several | - | k141_64_14 and k141_64_16 and k141_64_17 | -
Endo 1 4 D glucanase cellolose | Cellulose (n=4 repeating units) + H2O => 2 Cellobiose | periplasm | - | k141_64_15 | -
Beta glucosidase  periplasmic | Cellobiose + H2O => 2 D-Glucose | periplasm | - | k141_125_79 | -

Subsystem: Cell Envelope Biosynthesis, Cellulose Metabolism